Path2Models BMID000000141181: Carbon fixation in photosynthetic organisms
Organism: Corynebacterium diphtheriae (strain ATCC 700971 / NCTC 13129 / Biotype gravis)
17 reactions and 14 genes.
The model assigns no subsystems; reactions are grouped by the KEGG pathway of their KEGG reaction, so a group may be only a fragment of its pathway. Arrows are two-way because the pipeline did not curate directions.

- D-fructofuranose 1,6-bisphosphate(4-) ⇌ D-glyceraldehyde 3-phosphate + glycerone phosphate in the intracellular. D-fructose-1,6-bisphosphate D-glyceraldehyde-3-phosphate-lyase (glycerone-phosphate-forming) (EC 4.1.2.13), encoded by DIP2094.
- H(+) + NADH(2-) + 3-phosphonato-D-glyceroyl phosphate(4-) ⇌ D-glyceraldehyde 3-phosphate + NAD(+) + phosphate in the intracellular. D-glyceraldehyde-3-phosphate:NAD+ oxidoreductase (phosphorylating) (EC 1.2.1.12, 1.2.1.13, 1.2.1.59), encoded by DIP0892 or DIP1310.
- glycerone phosphate ⇌ D-glyceraldehyde 3-phosphate in the intracellular. D-glyceraldehyde-3-phosphate aldose-ketose-isomerase (EC 5.3.1.1), encoded by DIP1308.
- sedoheptulose 7-phosphate(2-) + D-glyceraldehyde 3-phosphate ⇌ D-xylulose 5-phosphate(2-) + D-ribose 5-phosphate in the intracellular. Sedoheptulose-7-phosphate:D-glyceraldehyde-3-phosphate glycolaldehyde transferase (EC 2.2.1.1), encoded by DIP1302.
- D-ribulose 5-phosphate(2-) ⇌ D-ribose 5-phosphate in the intracellular. D-ribose-5-phosphate aldose-ketose-isomerase (EC 5.3.1.20, 5.3.1.6), encoded by DIP1796.
- D-xylulose 5-phosphate(2-) ⇌ D-ribulose 5-phosphate(2-) in the intracellular. D-Ribulose-5-phosphate 3-epimerase (EC 5.1.3.1), encoded by DIP1320.
- D-xylulose 5-phosphate(2-) + D-erythrose 4-phosphate(2-) ⇌ D-glyceraldehyde 3-phosphate + beta-D-fructofuranose 6-phosphate(2-) in the intracellular. D-Fructose 6-phosphate:D-glyceraldehyde-3-phosphate glycolaldehyde transferase (EC 2.2.1.1), encoded by DIP1302.
- H(+) + 3-phosphonato-D-glyceroyl phosphate(4-) + NADPH ⇌ NADP(+) + D-glyceraldehyde 3-phosphate + phosphate in the intracellular. D-glyceraldehyde-3-phosphate:NADP+ oxidoreductase (phosphorylating) (EC 1.2.1.13, 1.2.1.59), encoded by DIP0892 or DIP1310.
- H(+) + oxaloacetate + NADPH ⇌ NADP(+) + (S)-malate in the intracellular. (S)-malate:NADP+ oxidoreductase (EC 1.1.1.299, 1.1.1.82), encoded by DIP1787.
- H(+) + NADH(2-) + oxaloacetate ⇌ NAD(+) + (S)-malate in the intracellular. (S)-malate:NAD+ oxidoreductase (EC 1.1.1.299, 1.1.1.37, 1.1.1.38), encoded by DIP1787.
- H2O + D-fructofuranose 1,6-bisphosphate(4-) ⇌ beta-D-fructofuranose 6-phosphate(2-) + phosphate in the intracellular. D-Fructose-1,6-bisphosphate 1-phosphohydrolase (EC 3.1.3.11), encoded by DIP0939 or DIP1088.
- D-erythrose 4-phosphate(2-) + glycerone phosphate ⇌ sedoheptulose 1,7-bisphosphate(4-) in the intracellular. Sedoheptulose 1,7-bisphosphate D-glyceraldehyde-3-phosphate-lyase (EC 4.1.2.-, 4.1.2.13), encoded by DIP2094.
- 3-phosphonato-D-glyceroyl phosphate(4-) + ADP ⇌ 3-phospho-D-glycerate + ATP in the intracellular. ATP:3-phospho-D-glycerate 1-phosphotransferase (EC 2.7.2.3), encoded by DIP1309.
- pyruvate + L-glutamate ⇌ 2-oxoglutarate + L-alanine zwitterion in the intracellular. L-Alanine:2-oxoglutarate aminotransferase (EC 2.6.1.2), encoded by DIP2136.
- oxaloacetate + L-glutamate ⇌ 2-oxoglutarate + L-aspartate(1-) in the intracellular. L-Aspartate:2-oxoglutarate aminotransferase (EC 2.6.1.1), encoded by DIP2136.
- H(+) + oxaloacetate + phosphate ⇌ CO(2) + H2O + phosphoenolpyruvate in the intracellular. phosphate:oxaloacetate carboxy-lyase (adding phosphate;phosphoenolpyruvate-forming) (EC 4.1.1.31), encoded by DIP1122 or DIP2180.
- CO(2) + ADP + phosphoenolpyruvate ⇌ ATP + oxaloacetate in the intracellular. ATP:oxaloacetate carboxy-lyase (transphosphorylating;phosphoenolpyruvate-forming) (EC 4.1.1.49), encoded by DIP1122 or DIP2180.

Genes: DIP2094, DIP0892, DIP1310, DIP1308, DIP0939, DIP1088, DIP1309, DIP1787, DIP1302, DIP1796, DIP1320, DIP2136, DIP1122, DIP2180